Pathway: Penicillin and cephalosporin biosynthesis - Mycobacterium tuberculosis EAI5/NITR206
KEGG pathway mtue00311
Organism: Mycobacterium tuberculosis EAI5/NITR206 (Prokaryotes > Bacteria > Actinomycetota > Mycobacterium)
Projected from a reference pathway through KEGG orthologs, so not all of it need apply to this organism.
Class: Metabolism > Biosynthesis of other secondary metabolites

Penicillins (Penams) and cephalosporins (cephems) are beta-lactam antibiotics containing 6-aminopenicillanate (6-APA) and 7-aminocephalosporanate (7-ACA) nuclei, respectively. 6-APA and 7-ACA are key intermediates for a variety of semisynthetic penicillin and cephalosporin derivatives. Penicillins are produced only by fungi, while cephalosporins (including cephamycins) are produced by fungi and bacteria. Both antibiotics are synthesized from L-2-aminoadipate, L-cysteine and L-valine through a common pathway. It starts with the condensation of these three amino acids by the non-ribosomal peptide synthetase to form the tripeptide delta-(L-2-aminoadipyl)-L-cysteinyl-D-valine (ACV). The linear ACV tripeptide is then converted to bicyclic isopenicillin N by isopenicillin N synthase, in which the beta-lactam ring is formed. Isopenicillin N is the branch point of penicillin and cephalosporin pathways.

[Reactions]
- Cephalosporin C => (7R)-7-(5-Carboxy-5-oxopentanoyl)aminocephalosporinate. Cephalosporin C + H2O + Oxygen <=> (7R)-7-(5-Carboxy-5-oxopentanoyl)aminocephalosporinate + Ammonia + Hydrogen peroxide (R07400, EC 1.4.3.3). Catalysed by D-amino-acid oxidase: J114_10155.
- Penicillin => Penicilloic acid. Penicillin + H2O <=> Penicilloic acid (R06363, EC 3.5.2.6). Catalysed by beta-lactamase class A: J114_11070.

[Compounds on the reference map, across all species]
L-Cysteine; L-Valine; Penicillin; Cephalosporin C; L-2-Aminoadipate; 6-Aminopenicillanate; Deacetylcephalosporin C; (7R)-7-(5-Carboxy-5-oxopentanoyl)aminocephalosporinate; delta-(L-2-Aminoadipyl)-L-cysteinyl-D-valine; Isopenicillin N; Penicillin N; Deacetoxycephalosporin C; Cephamycin C; Penicilloic acid; O-Carbamoyl-deacetylcephalosporin C; 7a-Hydroxy-O-carbamoyl-deacetylcephalosporin C; 7-Aminocephalosporanic acid; (7R)-7-(4-Carboxybutanamido)cephalosporanate

[Related pathways]
- Lysine degradation
